One subsystem of AGORA2 Staphylococcus aureus M0210, a genome-scale metabolic model of Staphylococcus aureus M0210, version 2.01: 160 reactions and 22 genes.

reaction | equation | compartment | EC | gene rule | PMID
14-methyl-hexa-decanoyl-ACP[acyl-carrier-protein] transferase | 14-methyl-hexa-decanoyl-ACP + CoA ⇌ acyl carrier protein + fa12coa,Anteiso-C17:0 CoA Anteisoheptadecanoyl-CoA | cytosol | 2.3.1.180 | B954_RS04620 | -
2-methylbutanoyl-CoA[acyl-carrier-protein] transferase | 2-methylbutanoyl-CoA(4-) + acyl carrier protein ⇌ 2-methylbutanoyl-ACP,2-methylbutyryl-ACP + CoA | cytosol | 2.3.1.180 | B954_RS04620 | -
12-methyl-tetra-decanoyl-ACP[acyl-carrier-protein] transferase | 12-methyl-tetra-decanoyl-ACP + CoA ⇌ acyl carrier protein + fa4coa,Anteiso-C15:0 CoA Anteisopentadecanoyl-CoA | cytosol | 2.3.1.180 | B954_RS04620 | -
2-methylpropionyl-CoA[acyl-carrier-protein] transferase | acyl carrier protein + isobutyryl-CoA(4-) ⇌ 2-methylpropionyl-ACP,isobutyryl-ACP + CoA | cytosol | 2.3.1.180 | B954_RS04620 | -
14-methyl-pentadecanoyl-ACP[acyl-carrier-protein] transferase | 14-methyl-pentadecanoyl-ACP + CoA ⇌ acyl carrier protein + fa6coa,Iso-C16:0 CoA Isohexadecanoyl-CoA | cytosol | 2.3.1.180 | B954_RS04620 | -
15-methyl-hexa-decanoyl-ACP[acyl-carrier-protein] transferase | 15-methyl-hexa-decanoyl-ACP + CoA ⇌ acyl carrier protein + fa11coa, Iso-C17:0 CoA Isoheptadecanoyl-CoA | cytosol | 2.3.1.180 | B954_RS04620 | -
13-methyl-tetra-decanoyl-ACP[acyl-carrier-protein] transferase | 13-methyl-tetra-decanoyl-ACP + CoA ⇌ acyl carrier protein + fa3coa,Iso-C15:0 CoA Isopentadecanoyl-CoA | cytosol | 2.3.1.180 | B954_RS04620 | -
12-methyl-tridecanoyl-ACP[acyl-carrier-protein] transferase | 12-methyl-tridecanoyl-ACP + CoA ⇌ acyl carrier protein + fa1coa,Iso-C14:0 CoA Isotetradecanoyl-CoA | cytosol | 2.3.1.180 | B954_RS04620 | -
3-methylbutanoyl-CoA[acyl-carrier-protein] transferase | acyl carrier protein + Isovaleryl-CoA ⇌ 3-methylbutanoyl-ACP,isovaleryl-ACP + CoA | cytosol | 2.3.1.180 | B954_RS04620 | -
hexadecanoyl-ACP[acyl-carrier-protein] transferase | CoA + Palmitoyl-ACP (n-C16:0ACP) ⇌ acyl carrier protein + Palmitoyl-CoA (n-C16:0CoA) | cytosol | 2.3.1.180 | B954_RS04620 | -
stearyl-ACP[acyl-carrier-protein] transferase | CoA + Octadecanoyl-ACP (n-C18:0ACP) ⇌ acyl carrier protein + Stearoyl-CoA (n-C18:0CoA) | cytosol | 2.3.1.180 | B954_RS04620 | -
tetradecanoyl-ACP[acyl-carrier-protein] transferase | CoA + Myristoyl-ACP (n-C14:0ACP) ⇌ acyl carrier protein + Tetradecanoyl-CoA (n-C14:0CoA) | cytosol | 2.3.1.180 | B954_RS04620 | -
myristoyl-1-acylglycerol-3-phosphate O-acyltransferase | 1-tetradecanoyl-sn-glycerol 3-phosphate + Tetradecanoyl-CoA (n-C14:0CoA) → CoA + 1,2-ditetradecanoyl-sn-glycerol 3-phosphate | cytosol | 2.3.1.51 | B954_RS07050 | -
CDP-diacylglycerol synthetase (n-C14:0) | CTP + H+ + 1,2-ditetradecanoyl-sn-glycerol 3-phosphate → CDP-1,2-ditetradecanoylglycerol + Diphosphate | cytosol | 2.7.7.41 | B954_RS04780 | -
Phosphatidylglycerol synthase (n-C14:0) | CDP-1,2-ditetradecanoylglycerol + Glycerol 3-phosphate → CMP + H+ + Phosphatidylglycerophosphate (ditetradecanoyl, n-C14:0) | cytosol | 2.7.8.5 | B954_RS04890 | -
stearoyl-1-acylglycerol-3-phosphate O-acyltransferase | 1-octadecanoyl-sn-glycerol 3-phosphate + Stearoyl-CoA (n-C18:0CoA) → CoA + 1,2-dioctadecanoyl-sn-glycerol 3-phosphate | cytosol | 2.3.1.51 | B954_RS07050 | -
CDP-diacylglycerol synthetase (n-C18:0) | CTP + H+ + 1,2-dioctadecanoyl-sn-glycerol 3-phosphate → CDP-1,2-dioctadecanoylglycerol + Diphosphate | cytosol | 2.7.7.41 | B954_RS04780 | -
Phosphatidylglycerol synthase (n-C18:0) | CDP-1,2-dioctadecanoylglycerol + Glycerol 3-phosphate → CMP + H+ + Phosphatidylglycerophosphate (dioctadecanoyl, n-C18:0) | cytosol | 2.7.8.5 | B954_RS04890 | -
phosphatidylglycerol phosphate phosphatase (n-C18:0) | H2O + Phosphatidylglycerophosphate (dioctadecanoyl, n-C18:0) → Phosphatidylglycerol (dioctadecanoyl, n-C18:0) + phosphate | cytosol | 3.1.3.27 | - | -
stearoyl-cardiolipin synthase | 2 Phosphatidylglycerol (dioctadecanoyl, n-C18:0) ⇌ cardiolipin (tetraoctadecanoyl, n-C18:0) + Glycerol | cytosol | 2.7.8.- | B954_RS09195 or B954_RS05070 | -
myristoyl-cardiolipin synthase | 2 Phosphatidylglycerol (ditetradecanoyl, n-C14:0) ⇌ cardiolipin (tetratetradecanoyl, n-C14:0) + Glycerol | cytosol | 2.7.8.- | B954_RS09195 or B954_RS05070 | -
palmitoyl-cardiolipin synthase | 2 Phosphatidylglycerol (dihexadecanoyl, n-C16:0) ⇌ cardiolipin (tetrahexadecanoyl, n-C16:0) + Glycerol | cytosol | 2.7.8.- | B954_RS09195 or B954_RS05070 | -
anteisopentadecanoyl-cardiolipin synthase | 2 Phosphatidylglycerol (12-methyl-tetradecanoyl, anteiso-C15) ⇌ cardiolipin (12-methyl-tetradecanoyl, anteiso-C15) + Glycerol | cytosol | 2.7.8.- | B954_RS05070 or B954_RS09195 | -
anteisoheptadecanoyl-cardiolipin synthase | 2 Phosphatidylglycerol (14-methyl-hexadecanoyl, anteiso-C17) ⇌ cardiolipin (14-methyl-hexadecanoyl, anteiso-C17) + Glycerol | cytosol | 2.7.8.- | B954_RS05070 or B954_RS09195 | -
isotetradecanoyl-cardiolipin synthase | 2 Phosphatidylglycerol (12-methyltridecanoyl, iso-C14) ⇌ cardiolipin (12-methyl-tridecanoyl, iso-C14) + Glycerol | cytosol | 2.7.8.- | B954_RS05070 or B954_RS09195 | -
isopentadecanoyl-cardiolipin synthase | 2 Phosphatidylglycerol (13-methyltetradecanoyl, iso-C15) ⇌ cardiolipin (13-methyl-tetradecanoyl, iso-C15) + Glycerol | cytosol | 2.7.8.- | B954_RS09195 or B954_RS05070 | -
isohexadecanoyl-cardiolipin synthase | 2 Phosphatidylglycerol (14-methylpentadecanoyl, iso-C16) ⇌ cardiolipin (14-methyl-pentadecanoyl, iso-C16) + Glycerol | cytosol | 2.7.8.- | B954_RS09195 or B954_RS05070 | -
isoheptadecanoyl-cardiolipin synthase | 2 Phosphatidylglycerol (15-methyl-hexadecanoyl, iso-C17) ⇌ cardiolipin (15-methyl-hexadecanoyl, iso-C17) + Glycerol | cytosol | 2.7.8.- | B954_RS05070 or B954_RS09195 | -
Glycerol Kinase | ATP + Glycerol → ADP + Glycerol 3-phosphate + H+ | cytosol | 2.7.1.30 | B954_RS04970 | -
glycerol-3-phosphate acyltransferase (C12:0) | Dodecanoyl-ACP (n-C12:0ACP) + Glycerol 3-phosphate → 1-acyl-sn-glycerol 3-phosphate(2-) + acyl carrier protein | cytosol | 2.3.1.15 | B954_RS05240 and B954_RS04615 | -
1-tetradecanoyl-sn-glycerol 3-phosphate O-acyltransferase (n-C12:0) | 1-acyl-sn-glycerol 3-phosphate(2-) + Dodecanoyl-ACP (n-C12:0ACP) → acyl carrier protein + 1,2-didodecanoyl-sn-glycerol 3-phosphate | cytosol | 2.3.1.51 | B954_RS07050 | -
CDP-diacylglycerol synthetase (n-C12:0) | CTP + H+ + 1,2-didodecanoyl-sn-glycerol 3-phosphate → CDP-1,2-didodecanoylglycerol + Diphosphate | cytosol | 2.7.7.41 | B954_RS04780 | -
Phosphatidylglycerol synthase (n-C12:0) | CDP-1,2-didodecanoylglycerol + Glycerol 3-phosphate → CMP + H+ + Phosphatidylglycerophosphate (didodecanoyl, n-C12:0) | cytosol | 2.7.8.5 | B954_RS04890 | -
Lysophospholipase L1 (2-acylglycerophosphotidate, n-C12:0) | 1-acyl-sn-glycerol 3-phosphate(2-) + H2O → laurate + Glycerol 3-phosphate + H+ | cytosol | 3.1.1.5 | B954_RS07230 or B954_RS04980 | -
glycerol-3-phosphate acyltransferase (C14:0) | Glycerol 3-phosphate + Myristoyl-ACP (n-C14:0ACP) → 1-tetradecanoyl-sn-glycerol 3-phosphate + acyl carrier protein | cytosol | 2.3.1.15 | B954_RS04615 and B954_RS05240 | -
1-tetradecanoyl-sn-glycerol 3-phosphate O-acyltransferase (n-C14:0) | 1-tetradecanoyl-sn-glycerol 3-phosphate + Myristoyl-ACP (n-C14:0ACP) → acyl carrier protein + 1,2-ditetradecanoyl-sn-glycerol 3-phosphate | cytosol | 2.3.1.51 | B954_RS07050 | -
Lysophospholipase L1 (2-acylglycerophosphotidate, n-C14:0) | 1-tetradecanoyl-sn-glycerol 3-phosphate + H2O → Glycerol 3-phosphate + H+ + tetradecanoate (n-C14:0) | cytosol | 3.1.1.5 | B954_RS07230 or B954_RS04980 | -
glycerol-3-phosphate acyltransferase (C14:1) | Glycerol 3-phosphate + cis-tetradec-7-enoyl-[acyl-carrier protein] (n-C14:1) → 1-tetradec-7-enoyl-sn-glycerol 3-phosphate + acyl carrier protein | cytosol | 2.3.1.15 | B954_RS04615 and B954_RS05240 | -
1-tetradec-7-enoyl-sn-glycerol 3-phosphate O-acyltransferase (n-C14:1) | 1-tetradec-7-enoyl-sn-glycerol 3-phosphate + cis-tetradec-7-enoyl-[acyl-carrier protein] (n-C14:1) → acyl carrier protein + 1,2-ditetradec-7-enoyl-sn-glycerol 3-phosphate | cytosol | 2.3.1.51 | B954_RS07050 | -
CDP-diacylglycerol synthetase (n-C14:1) | CTP + H+ + 1,2-ditetradec-7-enoyl-sn-glycerol 3-phosphate → CDP-1,2-ditetradec-7-enoylglycerol + Diphosphate | cytosol | 2.7.7.41 | B954_RS04780 | -
Phosphatidylglycerol synthase (n-C14:1) | CDP-1,2-ditetradec-7-enoylglycerol + Glycerol 3-phosphate → CMP + H+ + Phosphatidylglycerophosphate (ditetradec-7-enoyl, n-C14:1) | cytosol | 2.7.8.5 | B954_RS04890 | -
Lysophospholipase L1 (2-acylglycerophosphotidate, n-C14:1) | 1-tetradec-7-enoyl-sn-glycerol 3-phosphate + H2O → Glycerol 3-phosphate + H+ + tetradecenoate (n-C14:1) | cytosol | 3.1.1.5 | B954_RS04980 or B954_RS07230 | -
glycerol-3-phosphate acyltransferase (C16:0) | Glycerol 3-phosphate + Palmitoyl-ACP (n-C16:0ACP) → 1-hexadecanoyl-sn-glycerol 3-phosphate + acyl carrier protein | cytosol | 2.3.1.15 | B954_RS05240 and B954_RS04615 | -
palmitoyl-1-acylglycerol-3-phosphate O-acyltransferase | 1-hexadecanoyl-sn-glycerol 3-phosphate + Palmitoyl-CoA (n-C16:0CoA) → CoA + 1,2-dihexadecanoyl-sn-glycerol 3-phosphate | cytosol | 2.3.1.51 | B954_RS07050 | -
CDP-diacylglycerol synthetase (n-C16:0) | CTP + H+ + 1,2-dihexadecanoyl-sn-glycerol 3-phosphate → CDP-1,2-dihexadecanoylglycerol + Diphosphate | cytosol | 2.7.7.41 | B954_RS04780 | -
Phosphatidylglycerol synthase (n-C16:0) | CDP-1,2-dihexadecanoylglycerol + Glycerol 3-phosphate → CMP + H+ + Phosphatidylglycerophosphate (dihexadecanoyl, n-C16:0) | cytosol | 2.7.8.5 | B954_RS04890 | -
1-hexadecanoyl-sn-glycerol 3-phosphate O-acyltransferase (n-C16:0) | 1-hexadecanoyl-sn-glycerol 3-phosphate + Palmitoyl-ACP (n-C16:0ACP) → acyl carrier protein + 1,2-dihexadecanoyl-sn-glycerol 3-phosphate | cytosol | 2.3.1.51 | B954_RS07050 | -
Lysophospholipase L1 (2-acylglycerophosphotidate, n-C16:0) | 1-hexadecanoyl-sn-glycerol 3-phosphate + H2O → Glycerol 3-phosphate + H+ + Hexadecanoate (n-C16:0) | cytosol | 3.1.1.5 | B954_RS07230 or B954_RS04980 | -
glycerol-3-phosphate acyltransferase (C16:1) | Glycerol 3-phosphate + cis-hexadec-9-enoyl-[acyl-carrier protein] (n-C16:1) → 1-hexadec-9-enoyl-sn-glycerol 3-phosphate + acyl carrier protein | cytosol | 2.3.1.15 | B954_RS04615 and B954_RS05240 | -
1-hexadec-7-enoyl-sn-glycerol 3-phosphate O-acyltransferase (n-C16:1) | 1-hexadec-9-enoyl-sn-glycerol 3-phosphate + cis-hexadec-9-enoyl-[acyl-carrier protein] (n-C16:1) → acyl carrier protein + 1,2-dihexadec-9-enoyl-sn-glycerol 3-phosphate | cytosol | 2.3.1.51 | B954_RS07050 | -
CDP-diacylglycerol synthetase (n-C16:1) | CTP + H+ + 1,2-dihexadec-9-enoyl-sn-glycerol 3-phosphate → CDP-1,2-dihexadec-9-enoylglycerol + Diphosphate | cytosol | 2.7.7.41 | B954_RS04780 | -
Phosphatidylglycerol synthase (n-C16:1) | CDP-1,2-dihexadec-9-enoylglycerol + Glycerol 3-phosphate → CMP + H+ + Phosphatidylglycerophosphate (dihexadec-9-enoyl, n-C16:1) | cytosol | 2.7.8.5 | B954_RS04890 | -
Lysophospholipase L1 (2-acylglycerophosphotidate, n-C16:1) | 1-hexadec-9-enoyl-sn-glycerol 3-phosphate + H2O → Glycerol 3-phosphate + H+ + Hexadecenoate (n-C16:1) | cytosol | 3.1.1.5 | B954_RS04980 or B954_RS07230 | -
glycerol-3-phosphate acyltransferase (C18:0) | Glycerol 3-phosphate + Octadecanoyl-ACP (n-C18:0ACP) → 1-octadecanoyl-sn-glycerol 3-phosphate + acyl carrier protein | cytosol | 2.3.1.15 | B954_RS04615 and B954_RS05240 | -
1-octadecanoyl-sn-glycerol 3-phosphate O-acyltransferase (n-C18:0) | 1-octadecanoyl-sn-glycerol 3-phosphate + Octadecanoyl-ACP (n-C18:0ACP) → acyl carrier protein + 1,2-dioctadecanoyl-sn-glycerol 3-phosphate | cytosol | 2.3.1.51 | B954_RS07050 | -
Phosphatidate phosphatase (n-C18:0) | H2O + 1,2-dioctadecanoyl-sn-glycerol 3-phosphate → 1,2-Diacyl-sn-glycerol (dioctadecanoyl, n-C18:0) + phosphate | cytosol | 3.1.3.4 | - | -
diacylglycerol kinase (n-C18:0) | 1,2-Diacyl-sn-glycerol (dioctadecanoyl, n-C18:0) + ATP → ADP + H+ + 1,2-dioctadecanoyl-sn-glycerol 3-phosphate | cytosol | 2.7.1.107 | B954_RS06285 | -
Lysophospholipase L1 (2-acylglycerophosphotidate, n-C18:0) | 1-octadecanoyl-sn-glycerol 3-phosphate + H2O → Glycerol 3-phosphate + H+ + octadecanoate (n-C18:0) | cytosol | 3.1.1.5 | B954_RS04980 or B954_RS07230 | -
glycerol-3-phosphate acyltransferase (C18:1) | Glycerol 3-phosphate + cis-octadec-11-enoyl-[acyl-carrier protein] (n-C18:1) → 1-octadec-11-enoyl-sn-glycerol 3-phosphate + acyl carrier protein | cytosol | 2.3.1.15 | B954_RS04615 and B954_RS05240 | -
1-octadec-7-enoyl-sn-glycerol 3-phosphate O-acyltransferase (n-C18:1) | 1-octadec-11-enoyl-sn-glycerol 3-phosphate + cis-octadec-11-enoyl-[acyl-carrier protein] (n-C18:1) → acyl carrier protein + 1,2-dioctadec-11-enoyl-sn-glycerol 3-phosphate | cytosol | 2.3.1.51 | B954_RS07050 | -
CDP-diacylglycerol synthetase (n-C18:1) | CTP + H+ + 1,2-dioctadec-11-enoyl-sn-glycerol 3-phosphate → CDP-1,2-dioctadec-11-enoylglycerol + Diphosphate | cytosol | 2.7.7.41 | B954_RS04780 | -
Phosphatidylglycerol synthase (n-C18:1) | CDP-1,2-dioctadec-11-enoylglycerol + Glycerol 3-phosphate → CMP + H+ + Phosphatidylglycerophosphate (dioctadec-11-enoyl, n-C18:1) | cytosol | 2.7.8.5 | B954_RS04890 | -
Lysophospholipase L1 (2-acylglycerophosphotidate, n-C18:1) | 1-octadec-11-enoyl-sn-glycerol 3-phosphate + H2O → Glycerol 3-phosphate + H+ + octadecenoate (n-C18:1) | cytosol | 3.1.1.5 | B954_RS04980 or B954_RS07230 | -
anteisopentadecanoyl-glycerol-3-phosphate O-acyltransferase | fa4coa,Anteiso-C15:0 CoA Anteisopentadecanoyl-CoA + Glycerol 3-phosphate + H+ → 1-anteisopentadecanoyl-sn-glycerol 3-phosphate (12-methyl-tetradecanoyl, anteiso-C15) + CoA | cytosol | 2.3.1.15 | B954_RS04615 and B954_RS05240 | -
anteisopentadecanoyl-1-acylglycerol-3-phosphate O-acyltransferase | 1-anteisopentadecanoyl-sn-glycerol 3-phosphate (12-methyl-tetradecanoyl, anteiso-C15) + fa4coa,Anteiso-C15:0 CoA Anteisopentadecanoyl-CoA → CoA + H+ + 1,2-dianteisopentadecanoyl-sn-glycerol 3-phosphate (12-methyl-tetradecanoyl, anteiso-C15) | cytosol | 2.3.1.51 | B954_RS07050 | -
anteisopentadecanoyl-phosphatidate cytidylyltransferase | CTP + H+ + 1,2-dianteisopentadecanoyl-sn-glycerol 3-phosphate (12-methyl-tetradecanoyl, anteiso-C15) → CDP-1,2-dianteisopentadecanoylglycerol (12-methyl-tetradecanoyl, anteiso-C15) + Diphosphate | cytosol | 2.7.7.41 | B954_RS04780 | -
anteisopentadecanoyl-CDPdiacylglycerolsn-glycerol-3-phosphate 3-phosphatidyltransferase | CDP-1,2-dianteisopentadecanoylglycerol (12-methyl-tetradecanoyl, anteiso-C15) + Glycerol 3-phosphate → CMP + H+ + Phosphatidylglycerophosphate (12-methyl-tetradecanoyl, anteiso-C15) | cytosol | 2.7.8.5 | B954_RS04890 | -
anteisoheptadecanoyl-glycerol-3-phosphate O-acyltransferase | fa12coa,Anteiso-C17:0 CoA Anteisoheptadecanoyl-CoA + Glycerol 3-phosphate → 1-anteisoheptadecanoyl-sn-glycerol 3-phosphate (14-methyl-hexadecanoyl, anteiso-C17) + CoA | cytosol | 2.3.1.15 | B954_RS05240 and B954_RS04615 | -
anteisoheptadecanoyl-1-acylglycerol-3-phosphate O-acyltransferase | 1-anteisoheptadecanoyl-sn-glycerol 3-phosphate (14-methyl-hexadecanoyl, anteiso-C17) + fa12coa,Anteiso-C17:0 CoA Anteisoheptadecanoyl-CoA → CoA + 1,2-dianteisoheptadecanoyl-sn-glycerol 3-phosphate (14-methyl-hexadecanoyl, anteiso-C17) | cytosol | 2.3.1.51 | B954_RS07050 | -
anteisoheptadecanoyl-phosphatidate cytidylyltransferase | CTP + H+ + 1,2-dianteisoheptadecanoyl-sn-glycerol 3-phosphate (14-methyl-hexadecanoyl, anteiso-C17) → CDP-1,2-dianteisoheptadecanoylglycerol (14-methyl-hexadecanoyl, anteiso-C17) + Diphosphate | cytosol | 2.7.7.41 | B954_RS04780 | -
anteisoheptadecanoyl-CDPdiacylglycerolsn-glycerol-3-phosphate 3-phosphatidyltransferase | CDP-1,2-dianteisoheptadecanoylglycerol (14-methyl-hexadecanoyl, anteiso-C17) + Glycerol 3-phosphate → CMP + H+ + Phosphatidylglycerophosphate (14-methyl-hexadecanoyl, anteiso-C17) | cytosol | 2.7.8.5 | B954_RS04890 | -
anteisoheptadecanoyl-Phosphatidylglycerophosphate phosphohydrolase | H2O + Phosphatidylglycerophosphate (14-methyl-hexadecanoyl, anteiso-C17) → Phosphatidylglycerol (14-methyl-hexadecanoyl, anteiso-C17) + phosphate | cytosol | 3.1.3.27 | - | -
anteisoheptadecanoyl-CDPdiacylglycerol-serine O-phosphatidyltransferase | CDP-1,2-dianteisoheptadecanoylglycerol (14-methyl-hexadecanoyl, anteiso-C17) + L-serine → CMP + H+ + Phosphatidylserine (14-methyl-hexadecanoyl, anteiso-C17) | cytosol | 2.7.8.8 | - | -
anteisoheptadecanoyl-phosphatidylserine decarboxylase | H+ + Phosphatidylserine (14-methyl-hexadecanoyl, anteiso-C17) → CO2 + Phosphatidylethanolamine (14-methyl-hexadecanoyl, anteiso-C17) | cytosol | 4.1.1.65 | - | -
anteisoheptadecanoyl-phosphatidic acid phosphatase | H2O + 1,2-dianteisoheptadecanoyl-sn-glycerol 3-phosphate (14-methyl-hexadecanoyl, anteiso-C17) → 1,2-Dianteisoheptadecanoyl-sn-glycerol + phosphate | cytosol | 3.1.3.4 | - | -
anteisoheptadecanoyl-UDP-glucosyltransferase (monoglucosyl) | 1,2-Dianteisoheptadecanoyl-sn-glycerol + UDPglucose ⇌ H+ + Monoglucosyl-1,2 dianteisoheptadecanoylglycerol + UDP | cytosol | - | B954_RS16680 | -
anteisoheptadecanoyl-UDP-glucosyltransferase (diglucosyl) | Monoglucosyl-1,2 dianteisoheptadecanoylglycerol + UDPglucose ⇌ Diglucosyl-1,2 dianteisoheptadecanoylglycerol + H+ + UDP | cytosol | - | B954_RS16680 | -
anteisoheptadecanoyl-Diacylglycerol kinase | 1,2-Dianteisoheptadecanoyl-sn-glycerol + ATP → ADP + H+ + 1,2-dianteisoheptadecanoyl-sn-glycerol 3-phosphate (14-methyl-hexadecanoyl, anteiso-C17) | cytosol | 2.7.1.107 | B954_RS06285 | -
isotetradecanoyl-glycerol-3-phosphate O-acyltransferase | Glycerol 3-phosphate + H+ + fa1coa,Iso-C14:0 CoA Isotetradecanoyl-CoA → 1-isotetradecanoyl-sn-glycerol 3-phosphate (12-methyl-tridecanoyl, iso-C14) + CoA | cytosol | 2.3.1.15 | B954_RS04615 and B954_RS05240 | -
isotetradecanoyl-1-acylglycerol-3-phosphate O-acyltransferase | 1-isotetradecanoyl-sn-glycerol 3-phosphate (12-methyl-tridecanoyl, iso-C14) + fa1coa,Iso-C14:0 CoA Isotetradecanoyl-CoA → CoA + H+ + 1,2-diisotetradecanoyl-sn-glycerol 3-phosphate (12-methyl-tridecanoyl, iso-C14) | cytosol | 2.3.1.51 | B954_RS07050 | -
isotetradecanoyl-phosphatidate cytidylyltransferase | CTP + H+ + 1,2-diisotetradecanoyl-sn-glycerol 3-phosphate (12-methyl-tridecanoyl, iso-C14) → CDP-1,2-diisotetradecanoylglycerol (12-methyl-tridecanoyl, iso-C14) + Diphosphate | cytosol | 2.7.7.41 | B954_RS04780 | -
isotetradecanoyl-CDPdiacylglycerolsn-glycerol-3-phosphate 3-phosphatidyltransferase | CDP-1,2-diisotetradecanoylglycerol (12-methyl-tridecanoyl, iso-C14) + Glycerol 3-phosphate → CMP + H+ + Phosphatidylglycerophosphate (12-methyltridecanoyl, iso-C14) | cytosol | 2.7.8.5 | B954_RS04890 | -
isopentadecanoyl-glycerol-3-phosphate O-acyltransferase | Glycerol 3-phosphate + H+ + fa3coa,Iso-C15:0 CoA Isopentadecanoyl-CoA → 1-isopentadecanoyl-sn-glycerol 3-phosphate (13-methyl-tetradecanoyl, iso-C15) + CoA | cytosol | 2.3.1.15 | B954_RS04615 and B954_RS05240 | -
isopentadecanoyl-1-acylglycerol-3-phosphate O-acyltransferase | 1-isopentadecanoyl-sn-glycerol 3-phosphate (13-methyl-tetradecanoyl, iso-C15) + fa3coa,Iso-C15:0 CoA Isopentadecanoyl-CoA → CoA + H+ + 1,2-diisopentadecanoyl-sn-glycerol 3-phosphate (13-methyl-tetradecanoyl, iso-C15) | cytosol | 2.3.1.51 | B954_RS07050 | -
isopentadecanoyl-phosphatidate cytidylyltransferase | CTP + H+ + 1,2-diisopentadecanoyl-sn-glycerol 3-phosphate (13-methyl-tetradecanoyl, iso-C15) → CDP-1,2-diisopentadecanoylglycerol (13-methyl-tetradecanoyl, iso-C15) + Diphosphate | cytosol | 2.7.7.41 | B954_RS04780 | -
isopentadecanoyl-CDPdiacylglycerolsn-glycerol-3-phosphate 3-phosphatidyltransferase | CDP-1,2-diisopentadecanoylglycerol (13-methyl-tetradecanoyl, iso-C15) + Glycerol 3-phosphate → CMP + H+ + Phosphatidylglycerophosphate (13-methyltetradecanoyl, iso-C15) | cytosol | 2.7.8.5 | B954_RS04890 | -
isohexadecanoyl-glycerol-3-phosphate O-acyltransferase | Glycerol 3-phosphate + H+ + fa6coa,Iso-C16:0 CoA Isohexadecanoyl-CoA → 1-isohexadecanoyl-sn-glycerol 3-phosphate (14-methyl-pentadecanoyl, iso-C16) + CoA | cytosol | 2.3.1.15 | B954_RS05240 and B954_RS04615 | -
isohexadecanoyl-1-acylglycerol-3-phosphate O-acyltransferase | 1-isohexadecanoyl-sn-glycerol 3-phosphate (14-methyl-pentadecanoyl, iso-C16) + fa6coa,Iso-C16:0 CoA Isohexadecanoyl-CoA → CoA + H+ + 1,2-diisohexadecanoyl-sn-glycerol 3-phosphate (14-methyl-pentadecanoyl, iso-C16) | cytosol | 2.3.1.51 | B954_RS07050 | -
isohexadecanoyl-phosphatidate cytidylyltransferase | CTP + H+ + 1,2-diisohexadecanoyl-sn-glycerol 3-phosphate (14-methyl-pentadecanoyl, iso-C16) → CDP-1,2-diisohexadecanoylglycerol (14-methyl-pentadecanoyl, iso-C16) + Diphosphate | cytosol | 2.7.7.41 | B954_RS04780 | -
isohexadecanoyl-CDPdiacylglycerolsn-glycerol-3-phosphate 3-phosphatidyltransferase | CDP-1,2-diisohexadecanoylglycerol (14-methyl-pentadecanoyl, iso-C16) + Glycerol 3-phosphate → CMP + H+ + Phosphatidylglycerophosphate (14-methylpentadecanoyl, iso-C16) | cytosol | 2.7.8.5 | B954_RS04890 | -
isoheptadecanoyl-glycerol-3-phosphate O-acyltransferase | Glycerol 3-phosphate + fa11coa, Iso-C17:0 CoA Isoheptadecanoyl-CoA → 1-isoheptadecanoyl-sn-glycerol 3-phosphate (15-methyl-hexadecanoyl, iso-C17) + CoA | cytosol | 2.3.1.15 | B954_RS04615 and B954_RS05240 | -
isoheptadecanoyl-1-acylglycerol-3-phosphate O-acyltransferase | 1-isoheptadecanoyl-sn-glycerol 3-phosphate (15-methyl-hexadecanoyl, iso-C17) + fa11coa, Iso-C17:0 CoA Isoheptadecanoyl-CoA → CoA + 1,2-diisoheptadecanoyl-sn-glycerol 3-phosphate (15-methyl-hexadecanoyl, iso-C17) | cytosol | 2.3.1.51 | B954_RS07050 | -
isoheptadecanoyl-phosphatidate cytidylyltransferase | CTP + H+ + 1,2-diisoheptadecanoyl-sn-glycerol 3-phosphate (15-methyl-hexadecanoyl, iso-C17) → CDP-1,2-diisoheptadecanoylglycerol (15-methyl-hexadecanoyl, iso-C17) + Diphosphate | cytosol | 2.7.7.41 | B954_RS04780 | -
isoheptadecanoyl-CDPdiacylglycerolsn-glycerol-3-phosphate 3-phosphatidyltransferase | CDP-1,2-diisoheptadecanoylglycerol (15-methyl-hexadecanoyl, iso-C17) + Glycerol 3-phosphate → CMP + H+ + Phosphatidylglycerophosphate (15-methyl-hexadecanoyl, iso-C17) | cytosol | 2.7.8.5 | B954_RS04890 | -
isoheptadecanoyl-Phosphatidylglycerophosphate phosphohydrolase | H2O + Phosphatidylglycerophosphate (15-methyl-hexadecanoyl, iso-C17) → Phosphatidylglycerol (15-methyl-hexadecanoyl, iso-C17) + phosphate | cytosol | 3.1.3.27 | - | -
isoheptadecanoyl-CDPdiacylglycerol-serine O-phosphatidyltransferase | CDP-1,2-diisoheptadecanoylglycerol (15-methyl-hexadecanoyl, iso-C17) + L-serine → CMP + H+ + Phosphatidylserine (15-methyl-hexadecanoyl, iso-C17) | cytosol | 2.7.8.8 | - | -
isoheptadecanoyl-phosphatidylserine decarboxylase | H+ + Phosphatidylserine (15-methyl-hexadecanoyl, iso-C17) → CO2 + Phosphatidylethanolamine (15-methyl-hexadecanoyl, iso-C17) | cytosol | 4.1.1.65 | - | -
isoheptadecanoyl-phosphatidic acid phosphatase | H2O + 1,2-diisoheptadecanoyl-sn-glycerol 3-phosphate (15-methyl-hexadecanoyl, iso-C17) → 1,2-Diisoheptadecanoyl-sn-glycerol + phosphate | cytosol | 3.1.3.4 | - | -
isoheptadecanoyl-Diacylglycerol kinase | 1,2-Diisoheptadecanoyl-sn-glycerol + ATP → ADP + H+ + 1,2-diisoheptadecanoyl-sn-glycerol 3-phosphate (15-methyl-hexadecanoyl, iso-C17) | cytosol | 2.7.1.107 | B954_RS06285 | -
glycerol-3-phosphate cytidylyltransferase | CTP + Glycerol 3-phosphate + H+ → CDPglycerol + Diphosphate | cytosol | 2.7.7.39 | B954_RS15290 | -
Glycerol-3-Phosphate Dehydrogenase (NAD) | Glycerol 3-phosphate + NAD+ ⇌ Dihydroxyacetone phosphate + H+ + NADH | cytosol | 1.1.1.94 | B954_RS05825 | -
Alkaline Phosphatase | Dihydroxyacetone phosphate + H2O → glycerone + phosphate | cytosol | 3.1.3.1 | B954_RS11825 | -
glycerol-3-phosphate dehydrogenase (NADP) | Glycerol 3-phosphate + NADP+ → Dihydroxyacetone phosphate + H+ + NADPH | cytosol | 1.1.1.94 | B954_RS05825 | -
glycerol-3-phosphate dehydrogenase (ubiquinone-8) | Glycerol 3-phosphate + Ubiquinone-8 → Dihydroxyacetone phosphate + Ubiquinol-8 | cytosol | 1.1.99.5 | B954_RS04975 | -
glycerol-3-phosphate dehydrogenase (menaquinone-8) | Glycerol 3-phosphate + Menaquinone 8 → Dihydroxyacetone phosphate + Menaquinol 8 | cytosol | 1.1.99.5 | B954_RS04975 | -
glycerol-3-phosphate dehydrogenase (demethylmenaquinone-8) | 2-Demethylmenaquinone 8 + Glycerol 3-phosphate → 2-Demethylmenaquinol 8 + Dihydroxyacetone phosphate | cytosol | 1.1.99.5 | B954_RS04975 | -
glycerol 3 phosphate dehydrogenase FAD irreversible | FAD + Glycerol 3-phosphate → Dihydroxyacetone phosphate + FADH2 | cytosol | - | B954_RS04975 | -
Phosphatidylserine syntase (n-C18:0) | CDP-1,2-dioctadecanoylglycerol + L-serine → CMP + H+ + phosphatidylserine (dioctadecanoyl, n-C18:0) | cytosol | 2.7.8.8 | - | -
Phosphatidylserine decarboxylase (n-C18:0) | H+ + phosphatidylserine (dioctadecanoyl, n-C18:0) → CO2 + phosphatidylethanolamine (dioctadecanoyl, n-C18:0) | cytosol | 4.1.1.65 | - | -
anteisopentadecanoyl-UDP-glucosyltransferase (monoglucosyl) | 1,2-Dianteisopentadecanoyl-sn-glycerol + UDPglucose ⇌ H+ + Monoglucosyl-1,2 dianteisopentadecanoylglycerol + UDP | cytosol | - | B954_RS16680 | -
anteisopentadecanoyl-UDP-glucosyltransferase (diglucosyl) | Monoglucosyl-1,2 dianteisopentadecanoylglycerol + UDPglucose ⇌ Diglucosyl-1,2 dianteisopentadecanoylglycerol + H+ + UDP | cytosol | - | B954_RS16680 | -
6-carboxyhexanoate-CoA ligase | ATP + CoA + Pimelate → AMP + Pimeloyl-CoA + Diphosphate | cytosol | 6.2.1.14 | - | -
diacylglycerol kinase (n-C12:0) | 1,2-Diacyl-sn-glycerol (didodecanoyl, n-C12:0) + ATP → ADP + H+ + 1,2-didodecanoyl-sn-glycerol 3-phosphate | cytosol | 2.7.1.107 | B954_RS06285 | -
diacylglycerol kinase (n-C14:0) | 1,2-Diacyl-sn-glycerol (ditetradecanoyl, n-C14:0) + ATP → ADP + H+ + 1,2-ditetradecanoyl-sn-glycerol 3-phosphate | cytosol | 2.7.1.107 | B954_RS06285 | -
diacylglycerol kinase (n-C14:1) | 1,2-Diacyl-sn-glycerol (ditetradec-7-enoyl, n-C14:1) + ATP → ADP + H+ + 1,2-ditetradec-7-enoyl-sn-glycerol 3-phosphate | cytosol | 2.7.1.107 | B954_RS06285 | -
diacylglycerol kinase (n-C16:0) | 1,2-Diacyl-sn-glycerol (dihexadecanoyl, n-C16:0) + ATP → ADP + H+ + 1,2-dihexadecanoyl-sn-glycerol 3-phosphate | cytosol | 2.7.1.107 | B954_RS06285 | -
diacylglycerol kinase (n-C16:1) | 1,2-Diacyl-sn-glycerol (dihexadec-9-enoyl, n-C16:1) + ATP → ADP + H+ + 1,2-dihexadec-9-enoyl-sn-glycerol 3-phosphate | cytosol | 2.7.1.107 | B954_RS06285 | -
diacylglycerol kinase (n-C18:1) | 1,2-Diacyl-sn-glycerol (dioctadec-11-enoyl, n-C18:1) + ATP → ADP + H+ + 1,2-dioctadec-11-enoyl-sn-glycerol 3-phosphate | cytosol | 2.7.1.107 | B954_RS06285 | -
Glycerophosphodiester Phosphodiesterase (Glycerophosphocholine) | sn-Glycero-3-phosphocholine + H2O → Choline + Glycerol 3-phosphate + H+ | cytosol | 3.1.4.2, 3.1.4.46 | (B954_RS12395 or B954_RS17180) or (B954_RS07020 or B954_RS16405 or B954_RS13290) | -
anteisopentadecanoyl-Diacylglycerol kinase | 1,2-Dianteisopentadecanoyl-sn-glycerol + ATP → ADP + H+ + 1,2-dianteisopentadecanoyl-sn-glycerol 3-phosphate (12-methyl-tetradecanoyl, anteiso-C15) | cytosol | 2.7.1.107 | B954_RS06285 | -
isohexadecanoyl-Diacylglycerol kinase | 1,2-Diisohexadecanoyl-sn-glycerol + ATP → ADP + H+ + 1,2-diisohexadecanoyl-sn-glycerol 3-phosphate (14-methyl-pentadecanoyl, iso-C16) | cytosol | 2.7.1.107 | B954_RS06285 | -
isopentadecanoyl-Diacylglycerol kinase | 1,2-Diisopentadecanoyl-sn-glycerol + ATP → ADP + H+ + 1,2-diisopentadecanoyl-sn-glycerol 3-phosphate (13-methyl-tetradecanoyl, iso-C15) | cytosol | 2.7.1.107 | B954_RS06285 | -
isotetradecanoyl-Diacylglycerol kinase | 1,2-Diisotetradecanoyl-sn-glycerol + ATP → ADP + H+ + 1,2-diisotetradecanoyl-sn-glycerol 3-phosphate (12-methyl-tridecanoyl, iso-C14) | cytosol | 2.7.1.107 | B954_RS06285 | -
Lysophospholipase L1 (2-acylglycerophosphoethanolamine, n-C12:0) | 1-Acyl-sn-glycero-3-phosphoethanolamine (n-C12:0) + H2O → laurate + sn-Glycero-3-phosphoethanolamine + H+ | cytosol | 3.1.1.5 | B954_RS04980 or B954_RS07230 | -
Glycerophosphodiester phosphodiesterase (Glycerophosphoethanolamine) | sn-Glycero-3-phosphoethanolamine + H2O → Ethanolamine + Glycerol 3-phosphate + H+ | cytosol | 3.1.4.46 | (B954_RS12395 or B954_RS17180) or (B954_RS07020 or B954_RS16405 or B954_RS13290) | -
Lysophospholipase L1 (2-acylglycerophosphoethanolamine, n-C14:0) | 1-Acyl-sn-glycero-3-phosphoethanolamine (n-C14:0) + H2O → sn-Glycero-3-phosphoethanolamine + H+ + tetradecanoate (n-C14:0) | cytosol | 3.1.1.5 | B954_RS07230 or B954_RS04980 | -
Lysophospholipase L1 (2-acylglycerophosphoethanolamine, n-C14:1) | 1-Acyl-sn-glycero-3-phosphoethanolamine (n-C14:1) + H2O → sn-Glycero-3-phosphoethanolamine + H+ + tetradecenoate (n-C14:1) | cytosol | 3.1.1.5 | B954_RS07230 or B954_RS04980 | -
Lysophospholipase L1 (2-acylglycerophosphoethanolamine, n-C16:0) | 1-Acyl-sn-glycero-3-phosphoethanolamine (n-C16:0) + H2O → sn-Glycero-3-phosphoethanolamine + H+ + Hexadecanoate (n-C16:0) | cytosol | 3.1.1.5 | B954_RS07230 or B954_RS04980 | -
Lysophospholipase L1 (2-acylglycerophosphoethanolamine, n-C16:1) | 1-Acyl-sn-glycero-3-phosphoethanolamine (n-C16:1) + H2O → sn-Glycero-3-phosphoethanolamine + H+ + Hexadecenoate (n-C16:1) | cytosol | 3.1.1.5 | B954_RS04980 or B954_RS07230 | -
Lysophospholipase L1 (2-acylglycerophosphoethanolamine, n-C18:0) | 1-Acyl-sn-glycero-3-phosphoethanolamine (n-C18:0) + H2O → sn-Glycero-3-phosphoethanolamine + H+ + octadecanoate (n-C18:0) | cytosol | 3.1.1.5 | B954_RS07230 or B954_RS04980 | -
Lysophospholipase L1 (2-acylglycerophosphoethanolamine, n-C18:1) | 1-Acyl-sn-glycero-3-phosphoethanolamine (n-C18:1) + H2O → sn-Glycero-3-phosphoethanolamine + H+ + octadecenoate (n-C18:1) | cytosol | 3.1.1.5 | B954_RS04980 or B954_RS07230 | -
Lysophospholipase L1 (2-acylglycerophosphoglycerol, n-C12:0) | 1-Acyl-sn-glycero-3-phosphoglycerol (n-C12:0) + H2O → laurate + Glycerophosphoglycerol + H+ | cytosol | 3.1.1.5 | B954_RS07230 or B954_RS04980 | -
Glycerophosphodiester phosphodiesterase (Glycerophosphoglycerol) | Glycerophosphoglycerol + H2O → Glycerol 3-phosphate + Glycerol + H+ | cytosol | 3.1.4.46 | (B954_RS17180 or B954_RS12395) or (B954_RS13290 or B954_RS07020 or B954_RS16405) | -
Lysophospholipase L1 (2-acylglycerophosphoglycerol, n-C14:0) | 1-Acyl-sn-glycero-3-phosphoglycerol (n-C14:0) + H2O → Glycerophosphoglycerol + H+ + tetradecanoate (n-C14:0) | cytosol | 3.1.1.5 | B954_RS04980 or B954_RS07230 | -
Lysophospholipase L1 (2-acylglycerophosphoglycerol, n-C14:1) | 1-Acyl-sn-glycero-3-phosphoglycerol (n-C14:1) + H2O → Glycerophosphoglycerol + H+ + tetradecenoate (n-C14:1) | cytosol | 3.1.1.5 | B954_RS04980 or B954_RS07230 | -
Lysophospholipase L1 (2-acylglycerophosphoglycerol, n-C16:0) | 1-Acyl-sn-glycero-3-phosphoglycerol (n-C16:0) + H2O → Glycerophosphoglycerol + H+ + Hexadecanoate (n-C16:0) | cytosol | 3.1.1.5 | B954_RS04980 or B954_RS07230 | -
Lysophospholipase L1 (2-acylglycerophosphoglycerol, n-C16:1) | 1-Acyl-sn-glycero-3-phosphoglycerol (n-C16:1) + H2O → Glycerophosphoglycerol + H+ + Hexadecenoate (n-C16:1) | cytosol | 3.1.1.5 | B954_RS07230 or B954_RS04980 | -
Lysophospholipase L1 (2-acylglycerophosphoglycerol, n-C18:0) | 1-Acyl-sn-glycero-3-phosphoglycerol (n-C18:0) + H2O → Glycerophosphoglycerol + H+ + octadecanoate (n-C18:0) | cytosol | 3.1.1.5 | B954_RS07230 or B954_RS04980 | -
Lysophospholipase L1 (2-acylglycerophosphoglycerol, n-C18:1) | 1-Acyl-sn-glycero-3-phosphoglycerol (n-C18:1) + H2O → Glycerophosphoglycerol + H+ + octadecenoate (n-C18:1) | cytosol | 3.1.1.5 | B954_RS07230 or B954_RS04980 | -
Lysophospholipase L2 (2-acylglycerophosphotidate, n-C12:0) | 2-dodecanoyl-sn-glycerol 3-phosphate + H2O → laurate + Glycerol 3-phosphate + 2 H+ | cytosol | 3.1.1.5 | B954_RS04980 or B954_RS07230 | -
Lysophospholipase L2 (2-acylglycerophosphotidate, n-C14:0) | 2-tetradecanoyl-sn-glycerol 3-phosphate + H2O → Glycerol 3-phosphate + 2 H+ + tetradecanoate (n-C14:0) | cytosol | 3.1.1.5 | B954_RS07230 or B954_RS04980 | -
Lysophospholipase L2 (2-acylglycerophosphotidate, n-C14:1) | 2-tetradec-7-enoyl-sn-glycerol 3-phosphate + H2O → Glycerol 3-phosphate + 2 H+ + tetradecenoate (n-C14:1) | cytosol | 3.1.1.5 | B954_RS04980 or B954_RS07230 | -
Lysophospholipase L2 (2-acylglycerophosphotidate, n-C16:0) | 2-hexadecanoyl-sn-glycerol 3-phosphate + H2O → Glycerol 3-phosphate + 2 H+ + Hexadecanoate (n-C16:0) | cytosol | 3.1.1.5 | B954_RS07230 or B954_RS04980 | -
Lysophospholipase L2 (2-acylglycerophosphotidate, n-C16:1) | 2-hexadec-9-enoyl-sn-glycerol 3-phosphate + H2O → Glycerol 3-phosphate + 2 H+ + Hexadecenoate (n-C16:1) | cytosol | 3.1.1.5 | B954_RS07230 or B954_RS04980 | -
Lysophospholipase L2 (2-acylglycerophosphotidate, n-C18:0) | 2-octadecanoyl-sn-glycerol 3-phosphate + H2O → Glycerol 3-phosphate + 2 H+ + octadecanoate (n-C18:0) | cytosol | 3.1.1.5 | B954_RS04980 or B954_RS07230 | -
Lysophospholipase L2 (2-acylglycerophosphotidate, n-C18:1) | 2-octadec-11-enoyl-sn-glycerol 3-phosphate + H2O → Glycerol 3-phosphate + 2 H+ + octadecenoate (n-C18:1) | cytosol | 3.1.1.5 | B954_RS04980 or B954_RS07230 | -
Lysophospholipase L2 (2-acylglycerophosphoethanolamine, n-C12:0) | 2-Acyl-sn-glycero-3-phosphoethanolamine (n-C12:0) + H2O → laurate + sn-Glycero-3-phosphoethanolamine + H+ | cytosol | 3.1.1.5 | B954_RS04980 or B954_RS07230 | -
Lysophospholipase L2 (2-acylglycerophosphoethanolamine, n-C14:0) | 2-Acyl-sn-glycero-3-phosphoethanolamine (n-C14:0) + H2O → sn-Glycero-3-phosphoethanolamine + H+ + tetradecanoate (n-C14:0) | cytosol | 3.1.1.5 | B954_RS04980 or B954_RS07230 | -
Lysophospholipase L2 (2-acylglycerophosphoethanolamine, n-C14:1) | 2-Acyl-sn-glycero-3-phosphoethanolamine (n-C14:1) + H2O → sn-Glycero-3-phosphoethanolamine + H+ + tetradecenoate (n-C14:1) | cytosol | 3.1.1.5 | B954_RS07230 or B954_RS04980 | -
Lysophospholipase L2 (2-acylglycerophosphoethanolamine, n-C16:0) | 2-Acyl-sn-glycero-3-phosphoethanolamine (n-C16:0) + H2O → sn-Glycero-3-phosphoethanolamine + H+ + Hexadecanoate (n-C16:0) | cytosol | 3.1.1.5 | B954_RS07230 or B954_RS04980 | -
Lysophospholipase L2 (2-acylglycerophosphoethanolamine, n-C16:1) | 2-Acyl-sn-glycero-3-phosphoethanolamine (n-C16:1) + H2O → sn-Glycero-3-phosphoethanolamine + H+ + Hexadecenoate (n-C16:1) | cytosol | 3.1.1.5 | B954_RS07230 or B954_RS04980 | -
Lysophospholipase L2 (2-acylglycerophosphoethanolamine, n-C18:0) | 2-Acyl-sn-glycero-3-phosphoethanolamine (n-C18:0) + H2O → sn-Glycero-3-phosphoethanolamine + H+ + octadecanoate (n-C18:0) | cytosol | 3.1.1.5 | B954_RS04980 or B954_RS07230 | -
Lysophospholipase L2 (2-acylglycerophosphoethanolamine, n-C18:1) | 2-Acyl-sn-glycero-3-phosphoethanolamine (n-C18:1) + H2O → sn-Glycero-3-phosphoethanolamine + H+ + octadecenoate (n-C18:1) | cytosol | 3.1.1.5 | B954_RS07230 or B954_RS04980 | -
Lysophospholipase L2 (2-acylglycerophosphoglycerol, n-C12:0) | 2-Acyl-sn-glycero-3-phosphoglycerol (n-C12:0) + H2O → laurate + Glycerophosphoglycerol + H+ | cytosol | 3.1.1.5 | B954_RS04980 or B954_RS07230 | -
Lysophospholipase L2 (2-acylglycerophosphoglycerol, n-C14:0) | 2-Acyl-sn-glycero-3-phosphoglycerol (n-C14:0) + H2O → Glycerophosphoglycerol + H+ + tetradecanoate (n-C14:0) | cytosol | 3.1.1.5 | B954_RS07230 or B954_RS04980 | -
Lysophospholipase L2 (2-acylglycerophosphoglycerol, n-C14:1) | 2-Acyl-sn-glycero-3-phosphoglycerol (n-C14:1) + H2O → Glycerophosphoglycerol + H+ + tetradecenoate (n-C14:1) | cytosol | 3.1.1.5 | B954_RS04980 or B954_RS07230 | -
Lysophospholipase L2 (2-acylglycerophosphoglycerol, n-C16:0) | 2-Acyl-sn-glycero-3-phosphoglycerol (n-C16:0) + H2O → Glycerophosphoglycerol + H+ + Hexadecanoate (n-C16:0) | cytosol | 3.1.1.5 | B954_RS07230 or B954_RS04980 | -
Lysophospholipase L2 (2-acylglycerophosphoglycerol, n-C16:1) | 2-Acyl-sn-glycero-3-phosphoglycerol (n-C16:1) + H2O → Glycerophosphoglycerol + H+ + Hexadecenoate (n-C16:1) | cytosol | 3.1.1.5 | B954_RS07230 or B954_RS04980 | -
Lysophospholipase L2 (2-acylglycerophosphoglycerol, n-C18:0) | 2-Acyl-sn-glycero-3-phosphoglycerol (n-C18:0) + H2O → Glycerophosphoglycerol + H+ + octadecanoate (n-C18:0) | cytosol | 3.1.1.5 | B954_RS07230 or B954_RS04980 | -
Lysophospholipase L2 (2-acylglycerophosphoglycerol, n-C18:1) | 2-Acyl-sn-glycero-3-phosphoglycerol (n-C18:1) + H2O → Glycerophosphoglycerol + H+ + octadecenoate (n-C18:1) | cytosol | 3.1.1.5 | B954_RS04980 or B954_RS07230 | -

Genes: B954_RS04620, B954_RS07050, B954_RS16680, B954_RS11825, B954_RS09195, B954_RS05070, B954_RS06285, B954_RS04780, B954_RS05240, B954_RS04615, B954_RS15290, B954_RS05825, B954_RS04975, B954_RS04970, B954_RS12395, B954_RS17180, B954_RS07020, B954_RS16405, B954_RS13290, B954_RS07230, B954_RS04980, B954_RS04890

Subsystem: Glycerophospholipid metabolism